Pathway: Folate biosynthesis - Erythrobacter litoralis HTCC2594
KEGG pathway eli00790
Organism: Erythrobacter litoralis HTCC2594 (Prokaryotes > Bacteria > Alphaproteobacteria > Erythrobacter)
Derived from the reference map by orthology, which does not show that the pathway is active here.
Class: Metabolism > Metabolism of cofactors and vitamins

## Tetrahydrofolate biosynthesis, GTP => THF (module M00126, complete in this genome)
1. GTP => Formamidopyrimidine nucleoside triphosphate. GTP + H2O <=> Formamidopyrimidine nucleoside triphosphate (R00428, EC 3.5.4.16). Catalysed by GTP cyclohydrolase IA: ELI_05020.
2. Formamidopyrimidine nucleoside triphosphate => 2,5-Diaminopyrimidine nucleoside triphosphate. Formamidopyrimidine nucleoside triphosphate + H2O <=> 2,5-Diaminopyrimidine nucleoside triphosphate + Formate (R05046, EC 3.5.4.16). Catalysed by GTP cyclohydrolase IA: ELI_05020.
3. 2,5-Diaminopyrimidine nucleoside triphosphate <=> 2,5-Diamino-6-(5'-triphosphoryl-3',4'-trihydroxy-2'-oxopentyl)-amino-4-oxopyrimidine (R05048, EC 3.5.4.16). Catalysed by GTP cyclohydrolase IA: ELI_05020.
4. 2,5-Diamino-6-(5'-triphosphoryl-3',4'-trihydroxy-2'-oxopentyl)-amino-4-oxopyrimidine => 7,8-Dihydroneopterin 3'-triphosphate. 7,8-Dihydroneopterin 3'-triphosphate + H2O <=> 2,5-Diamino-6-(5'-triphosphoryl-3',4'-trihydroxy-2'-oxopentyl)-amino-4-oxopyrimidine (R04639, EC 3.5.4.16). Catalysed by GTP cyclohydrolase IA: ELI_05020.
5. 7,8-Dihydroneopterin 3'-triphosphate => Dihydroneopterin phosphate. Reaction R04638. No gene is listed for this step.
6. Dihydroneopterin phosphate => 7,8-Dihydroneopterin. Reaction R04621. No gene is listed for this step.
  Alternative to steps 5-6: 7,8-Dihydroneopterin 3'-triphosphate => 7,8-Dihydroneopterin. 7,8-Dihydroneopterin 3'-triphosphate + 3 H2O <=> 7,8-Dihydroneopterin + 3 Orthophosphate (R04620, EC 3.1.3.1). Catalysed by alkaline phosphatase: ELI_11965; alkaline phosphatase D: ELI_12380, ELI_00960, ELI_02310.
7. 7,8-Dihydroneopterin => 6-(Hydroxymethyl)-7,8-dihydropterin. 7,8-Dihydroneopterin <=> Glycolaldehyde + 6-(Hydroxymethyl)-7,8-dihydropterin (R03504, EC 4.1.2.25). Catalysed by 7,8-dihydroneopterin aldolase/epimerase/oxygenase: ELI_02770.
8. 6-(Hydroxymethyl)-7,8-dihydropterin => 6-Hydroxymethyl-7,8-dihydropterin diphosphate. ATP + 6-(Hydroxymethyl)-7,8-dihydropterin <=> AMP + 6-Hydroxymethyl-7,8-dihydropterin diphosphate (R03503, EC 2.7.6.3). Catalysed by 2-amino-4-hydroxy-6-hydroxymethyldihydropteridine diphosphokinase: ELI_11270.
9. From the product of step 7: 6-(Hydroxymethyl)-7,8-dihydropterin => Dihydropteroate. 6-(Hydroxymethyl)-7,8-dihydropterin + 4-Aminobenzoate <=> Dihydropteroate + H2O (R03066, EC 2.5.1.15). Catalysed by dihydropteroate synthase: ELI_02305.
10. From the product of step 8: 6-Hydroxymethyl-7,8-dihydropterin diphosphate => Dihydropteroate. 6-Hydroxymethyl-7,8-dihydropterin diphosphate + 4-Aminobenzoate <=> Diphosphate + Dihydropteroate (R03067, EC 2.5.1.15). Catalysed by dihydropteroate synthase: ELI_02305.
11. Dihydropteroate => Dihydrofolate. ATP + Dihydropteroate + L-Glutamate <=> ADP + Orthophosphate + Dihydrofolate (R02237, EC 6.3.2.12, 6.3.2.17). Catalysed by dihydrofolate synthase / folylpolyglutamate synthase: ELI_07605.
12. Dihydrofolate <=> Tetrahydrofolate. Tetrahydrofolate + NAD+ <=> Dihydrofolate + NADH + H+ (R00936, EC 1.5.1.3). Catalysed by dihydrofolate reductase: ELI_13570. Alternatively: Tetrahydrofolate + NADP+ <=> Dihydrofolate + NADPH + H+ (R00939, EC 1.5.1.3). Catalysed by dihydrofolate reductase: ELI_13570.

## Molybdenum cofactor biosynthesis, GTP => molybdenum cofactor (module M00880, complete in this genome)
1. GTP => (8S)-3',8-Cyclo-7,8-dihydroguanosine 5'-triphosphate. GTP + S-Adenosyl-L-methionine + Reduced acceptor <=> (8S)-3',8-Cyclo-7,8-dihydroguanosine 5'-triphosphate + 5'-Deoxyadenosine + L-Methionine + Acceptor (R09394, EC 4.1.99.22). Catalysed by GTP 3',8-cyclase: ELI_02780.
2. (8S)-3',8-Cyclo-7,8-dihydroguanosine 5'-triphosphate => Precursor Z. (8S)-3',8-Cyclo-7,8-dihydroguanosine 5'-triphosphate + H2O <=> Precursor Z + Diphosphate (R11372, EC 4.6.1.17). Catalysed by cyclic pyranopterin monophosphate synthase: ELI_06520.
3. Precursor Z => Molybdopterin. Precursor Z + 2 Thiocarboxy-[sulfur-carrier protein] <=> Molybdopterin + 2 Sulfur-carrier protein (R09395, EC 2.8.1.12). Catalysed by molybdopterin synthase catalytic subunit: ELI_02790.
4. Molybdopterin => Adenylated molybdopterin. ATP + Molybdopterin <=> Diphosphate + Adenylated molybdopterin (R09726, EC 2.7.7.75). Catalysed by molybdopterin adenylyltransferase: ELI_06945.
5. Adenylated molybdopterin => Molybdoenzyme molybdenum cofactor. Adenylated molybdopterin + Molybdate <=> Molybdoenzyme molybdenum cofactor + AMP + H2O (R09735, EC 2.10.1.1). Catalysed by molybdopterin molybdotransferase: ELI_06525.

## PreQ1 biosynthesis, GTP => 7-Aminomethyl-7-deazaguanine (module M00988, partly present)
1. GTP => Formamidopyrimidine nucleoside triphosphate. Reaction R00428 (ELI_05020), as in step 1 of module M00126.
2. Formamidopyrimidine nucleoside triphosphate => 2,5-Diaminopyrimidine nucleoside triphosphate. Reaction R05046 (ELI_05020), as in step 2 of module M00126.
3. 2,5-Diaminopyrimidine nucleoside triphosphate => 2,5-Diamino-6-(5'-triphosphoryl-3',4'-trihydroxy-2'-oxopentyl)-amino-4-oxopyrimidine. Reaction R05048 (ELI_05020), as in step 3 of module M00126.
4. 2,5-Diamino-6-(5'-triphosphoryl-3',4'-trihydroxy-2'-oxopentyl)-amino-4-oxopyrimidine => 7,8-Dihydroneopterin 3'-triphosphate. Reaction R04639 (ELI_05020), as in step 4 of module M00126.
5. 7,8-Dihydroneopterin 3'-triphosphate => 6-Carboxy-5,6,7,8-tetrahydropterin. Reaction R09959. No gene is listed for this step.
6. 6-Carboxy-5,6,7,8-tetrahydropterin => 7-Carboxy-7-carbaguanine. 6-Carboxy-5,6,7,8-tetrahydropterin <=> 7-Carboxy-7-carbaguanine + Ammonia (R10002, EC 4.3.99.3). Catalysed by 7-carboxy-7-deazaguanine synthase: ELI_01280.
7. 7-Carboxy-7-carbaguanine => 7-Cyano-7-carbaguanine. 2 ATP + Ammonia + 7-Carboxy-7-carbaguanine <=> 2 AMP + 2 Diphosphate + 7-Cyano-7-carbaguanine (R09978, EC 6.3.4.20). Catalysed by 7-cyano-7-deazaguanine synthase: ELI_13935.
8. 7-Cyano-7-carbaguanine => 7-Aminomethyl-7-carbaguanine. 7-Aminomethyl-7-carbaguanine + 2 NADP+ <=> 7-Cyano-7-carbaguanine + 2 NADPH + 2 H+ (R07605, EC 1.7.1.13). Catalysed by 7-cyano-7-deazaguanine reductase: ELI_01920.

## Further reactions
  GTP => 2,5-Diamino-6-(5-phospho-D-ribosylamino)pyrimidin-4(3H)-one. GTP + 4 H2O <=> Formate + 2,5-Diamino-6-(5-phospho-D-ribosylamino)pyrimidin-4(3H)-one + 2 Orthophosphate (R00425, EC 3.5.4.25). Catalysed by GTP cyclohydrolase II: ELI_11975; 3,4-dihydroxy 2-butanone 4-phosphate synthase / GTP cyclohydrolase II: ELI_05765.
  7,8-Dihydroneopterin => 7,8-Dihydroxanthopterin. 7,8-Dihydroneopterin + Oxygen <=> 7,8-Dihydroxanthopterin + Formate + Glycolaldehyde (R11037, EC 1.13.11.81). Catalysed by 7,8-dihydroneopterin aldolase/epimerase/oxygenase: ELI_02770.
  7,8-Dihydroneopterin <=> 7,8-Dihydromonapterin (R11073, EC 5.1.99.8). Catalysed by 7,8-dihydroneopterin aldolase/epimerase/oxygenase: ELI_02770.
  Dihydrofolate <=> Folate. Dihydrofolate + NAD+ <=> Folate + NADH + H+ (R02235, EC 1.5.1.3). Catalysed by dihydrofolate reductase: ELI_13570.
  Folate => Tetrahydrofolate. Tetrahydrofolate + 2 NAD+ <=> Folate + 2 NADH + 2 H+ (R00937, EC 1.5.1.3). Catalysed by dihydrofolate reductase: ELI_13570.
  Tetrahydrofolate <=> THF-L-glutamate. ATP + Tetrahydrofolate + L-Glutamate <=> ADP + Orthophosphate + THF-L-glutamate (R00942, EC 6.3.2.17). Catalysed by dihydrofolate synthase / folylpolyglutamate synthase: ELI_07605.
  Folate => Tetrahydrofolate. Tetrahydrofolate + 2 NADP+ <=> Folate + 2 NADPH + 2 H+ (R00940, EC 1.5.1.3). Catalysed by dihydrofolate reductase: ELI_13570.
  Dihydrofolate <=> Folate. Dihydrofolate + NADP+ <=> Folate + NADPH + H+ (R02236, EC 1.5.1.3). Catalysed by dihydrofolate reductase: ELI_13570.
  Tetrahydrobiopterin => 4a-Hydroxytetrahydrobiopterin. L-Phenylalanine + Tetrahydrobiopterin + Oxygen <=> L-Tyrosine + 4a-Hydroxytetrahydrobiopterin (R07211, EC 1.14.16.1). Catalysed by phenylalanine-4-hydroxylase: ELI_12050.
  4a-Hydroxytetrahydrobiopterin => Dihydrobiopterin. 4a-Hydroxytetrahydrobiopterin <=> Dihydrobiopterin + H2O (R04734, EC 4.2.1.96). Catalysed by 4a-hydroxytetrahydrobiopterin dehydratase: ELI_01705.
  7,8-Dihydrobiopterin => Tetrahydrobiopterin. Tetrahydrobiopterin + NADP+ <=> 7,8-Dihydrobiopterin + NADPH + H+ (R11765, EC 1.5.1.3). Catalysed by dihydrofolate reductase: ELI_13570.
  Molybdoenzyme molybdenum cofactor => Guanylyl molybdenum cofactor. Molybdoenzyme molybdenum cofactor + GTP <=> Guanylyl molybdenum cofactor + Diphosphate (R11581, EC 2.7.7.77). Catalysed by molybdenum cofactor guanylyltransferase: ELI_09230.
  Molybdoenzyme molybdenum cofactor => Cytidylyl molybdenum cofactor. Molybdoenzyme molybdenum cofactor + CTP <=> Cytidylyl molybdenum cofactor + Diphosphate (R11582, EC 2.7.7.76). Catalysed by molybdenum cofactor cytidylyltransferase: ELI_11210.
  Chorismate => 4-Amino-4-deoxychorismate. Chorismate + L-Glutamine <=> 4-Amino-4-deoxychorismate + L-Glutamate (R01716, EC 2.6.1.85). Catalysed by para-aminobenzoate synthetase / 4-amino-4-deoxychorismate lyase: ELI_11940.
  4-Amino-4-deoxychorismate => 4-Aminobenzoate. 4-Amino-4-deoxychorismate <=> 4-Aminobenzoate + Pyruvate (R05553, EC 4.1.3.38). Catalysed by para-aminobenzoate synthetase / 4-amino-4-deoxychorismate lyase: ELI_11940.
  THF-polyglutamate <=> THF-polyglutamate. ATP + THF-polyglutamate(n) + L-Glutamate <=> ADP + Orthophosphate + THF-polyglutamate(n+1) (R04241, EC 6.3.2.17). Catalysed by dihydrofolate synthase / folylpolyglutamate synthase: ELI_07605.

## Modules complete in this genome
  Tetrahydrofolate biosynthesis, GTP => THF (M00126)
  Molybdenum cofactor biosynthesis, GTP => molybdenum cofactor (M00880)
